Automatically generated model for Zebrafish-Skin-dko - Zebrafish-Skin-dko (SimonLammmm/ad-pd-retinoid): Tyrosine metabolism
Organism: an organism or community that the file does not name
14 reactions.
The model file names no subsystems; reactions are grouped by the subsystem or pathway that their identifiers have in BiGG, VMH, KEGG or MetaCyc, so a group may be only a fragment of its pathway.

1. L-Tyrosine:oxygen oxidoreductase (deaminating) [mitochondria] (TYROX), EC 1.4.3.2
   H2O + O2 + L-Tyrosine => Ammonia + Hydrogen peroxide + 2-Hydroxy-3-(4-hydroxyphenyl)propenoate  (mitochondrial matrix)

2. 4-Hydroxyphenylpyruvate:oxygen oxidoreductase (hydroxylating,decarboxylating) [cytosol] (34HPPOR), EC 1.13.11.27
   O2 + 2-Hydroxy-3-(4-hydroxyphenyl)propenoate => CO2 + Homogentisate C8H7O4  (cytoplasm)

3. Homogentisate:oxygen 1,2-oxidoreductase (decyclizing) [cytosol] (HGNTOR), EC 1.13.11.5
   O2 + Homogentisate C8H7O4 => 4-Maleylacetoacetate C8H6O6  (cytoplasm)

4. 4-Maleylacetoacetate cis-trans-isomerase [cytosol] (MACACI), EC 5.2.1.2
   4-Maleylacetoacetate C8H6O6 => 4-Fumarylacetoacetate C8H6O6  (cytoplasm)

5. 4-fumarylacetoacetate fumarylhydrolase [cytosol] (FUMAC), EC 3.7.1.2
   H2O + 4-Fumarylacetoacetate C8H6O6 => Fumarate + Acetoacetate  (cytoplasm)

6. 4-Hydroxyphenylacetaldehyde:NADP+ oxidoreductase [cytosol] (4HOXPACDOX_NADP), EC 1.2.1.5
   H2O + NADP+ + 4-Hydroxyphenylacetaldehyde <=> NADPH + H+ + 4-Hydroxyphenylacetate  (cytoplasm)

7. 3,4-Dihydroxymandelaldehyde:NAD+ oxidoreductase [cytosol] (34DHXMANDACOX), EC 1.2.1.5
   H2O + NAD+ + 3,4-Dihydroxymandelaldehyde => NADH + H+ + 34dhoxmand c  (cytoplasm)

8. 3,4-Dihydroxymandelaldehyde:NADP+ oxidoreductase [cytosol] (34DHXMANDACOX_NADP_), EC 1.2.1.5
   H2O + NADP+ + 3,4-Dihydroxymandelaldehyde <=> NADPH + H+ + 34dhoxmand c  (cytoplasm)

9. 3-Methoxy-4-hydroxyphenylacetaldehyde:NAD+ oxidoreductase [cytosol] (3M4HDXPAC), EC 1.2.1.5
   H2O + NAD+ + 3mox4hpac c <=> NADH + H+ + Homoval c  (cytoplasm)

10. 3-Methoxy-4-hydroxyphenylacetaldehyde:NADP+ oxidoreductase [cytosol] (R1690_c), EC 1.2.1.5
   H2O + NADP+ + 3mox4hpac c => NADPH + H+ + Homoval c  (cytoplasm)

11. 3-Methoxy-4-hydroxyphenylglycolaldehyde:NAD+ oxidoreductase [cytosol] (3MOX4HOXPGALDOX), EC 1.2.1.5
   H2O + NAD+ + 3m4hpga c => NADH + H+ + 3mox4hoxm c  (cytoplasm)

12. 3-Methoxy-4-hydroxyphenylglycolaldehyde:NADP+ oxidoreductase [cytosol] (3MOX4HOXPGALDOX_NADP_), EC 1.2.1.5
   H2O + NADP+ + 3m4hpga c <=> NADPH + H+ + 3mox4hoxm c  (cytoplasm)

13. formaldehyde dehydrogenase (FALDH), EC 1.1.1.284, 1.2.1.1
   NAD+ + Reduced glutathione + Formaldehyde <=> NADH + H+ + S-formylglutathionate(1-)  (cytoplasm)

14. S-Formylglutathione hydralase (SFGTH)
   H2O + S-formylglutathionate(1-) => Reduced glutathione + Formate + H+  (cytoplasm)